One subsystem of Path2Models BMID000000140337, a genome-scale metabolic model of Paracoccus denitrificans (strain Pd 1222): 24 reactions and 36 genes.
The model assigns no subsystems; reactions are grouped by the KEGG pathway of their KEGG reaction, so a group may be only a fragment of its pathway. Arrows are two-way because the pipeline did not curate directions.

1. R03898, EC 4.2.1.35
   H2O + citraconate(2-) <-> D-erythro-3-methylmalate(2-)  (intracellular)
   Genes: Pden_2520 or Pden_2522
   KEGG R03898

2. (2R,3S)-3-methylmalate:NAD+ oxidoreductase, EC 1.1.1.85, 1.1.1.n5
   NADH(2-) + CO(2) + 2-oxobutanoate <-> D-erythro-3-methylmalate(2-) + NAD(+)  (intracellular)
   Genes: Pden_0440
   KEGG R00994

3. L-leucine:NAD+ oxidoreductase (deaminating), EC 1.4.1.9
   H(+) + NADH(2-) + NH4(+) + 4-methyl-2-oxopentanoate <-> L-leucine zwitterion + H2O + NAD(+)  (intracellular)
   Genes: Pden_4625 or Pden_1464 or Pden_2602
   KEGG R01088

4. L-Leucine:2-oxoglutarate aminotransferase, EC 2.6.1.42, 2.6.1.6, 2.6.1.67
   4-methyl-2-oxopentanoate + L-glutamate <-> L-leucine zwitterion + 2-oxoglutarate  (intracellular)
   Genes: Pden_1464 or Pden_2602 or Pden_4625 or MetaCyc_GCVQ_2643_MONOMER
   KEGG R01090

5. L-Valine:2-oxoglutarate aminotransferase, EC 2.6.1.42, 2.6.1.6
   3-methyl-2-oxobutanoate + L-glutamate <-> L-valine zwitterion + 2-oxoglutarate  (intracellular)
   Genes: Pden_1464 or Pden_2602 or Pden_4625 or MetaCyc_GCVQ_2643_MONOMER
   KEGG R01214

6. L-Isoleucine:2-oxoglutarate aminotransferase, EC 2.6.1.42, 2.6.1.67
   2-oxoglutarate + L-isoleucine zwitterion <-> (S)-3-methyl-2-oxovalerate + L-glutamate  (intracellular)
   Genes: Pden_1464 or Pden_2602 or Pden_4625 or MetaCyc_GCVQ_2643_MONOMER
   KEGG R02199

7. (R)-2,3-Dihydroxy-3-methylpentanoate hydro-lyase, EC 4.2.1.9
   H2O + (S)-3-methyl-2-oxovalerate <-> (2R,3R)-2,3-dihydroxy-3-methylpentanoate  (intracellular)
   Genes: Pden_1984 or Pden_2933 or Pden_4246 or MetaCyc_GCVQ_2975_MONOMER or MetaCyc_GCVQ_4288_MONOMER or MetaCyc_GCVQ_2022_MONOMER
   KEGG R05070

8. (R)-2,3-Dihydroxy-3-methylpentanoate:NADP+ oxidoreductase (isomerizing), EC 1.1.1.86
   H(+) + (R)-3-hydroxy-3-methyl-2-oxopentanoate + NADPH <-> (2R,3R)-2,3-dihydroxy-3-methylpentanoate + NADP(+)  (intracellular)
   Genes: Pden_1760
   KEGG R05068

9. (R)-2,3-Dihydroxy-3-methylbutanoate:NADP+ oxidoreductase (isomerizing), EC 1.1.1.86
   H(+) + 3-hydroxy-3-methyl-2-oxobutanoate + NADPH <-> NADP(+) + 2,3-dihydroxy-3-methylbutanoate  (intracellular)
   Genes: Pden_1760
   KEGG R04440

10. 2,3-Dihydroxy-3-methylbutanoate hydro-lyase, EC 4.2.1.9
   2,3-dihydroxy-3-methylbutanoate <-> H2O + 3-methyl-2-oxobutanoate  (intracellular)
   Genes: Pden_1984 or Pden_2933 or Pden_4246 or MetaCyc_GCVQ_2975_MONOMER or MetaCyc_GCVQ_4288_MONOMER or MetaCyc_GCVQ_2022_MONOMER
   KEGG R01209, R04441

11. acetyl-CoA:3-methyl-2-oxobutanoate C-acetyltransferase (thioester-hydrolysing, carboxymethyl-forming), EC 2.3.3.13, 4.1.3.12
   H2O + acetyl-CoA(4-) + 3-methyl-2-oxobutanoate <-> H(+) + CoA + (2S)-2-isopropylmalate(2-)  (intracellular)
   Genes: Pden_4030 or Pden_4062 or MetaCyc_GCVQ_4105_MONOMER or MetaCyc_GCVQ_4073_MONOMER
   KEGG R01213

12. 2-Isopropylmalate hydro-lyase, EC 4.2.1.33
   (2S)-2-isopropylmalate(2-) <-> 2-isopropylmaleate(2-) + H2O  (intracellular)
   Genes: Pden_2520 or Pden_2522 or MetaCyc_GCVQ_2561_MONOMER or MetaCyc_GCVQ_2563_MONOMER
   KEGG R03968

13. 3-Isopropylmalate hydro-lyase, EC 4.2.1.33
   (2R,3S)-3-isopropylmalate(2-) <-> 2-isopropylmaleate(2-) + H2O  (intracellular)
   Genes: Pden_2520 or Pden_2522 or MetaCyc_GCVQ_2561_MONOMER or MetaCyc_GCVQ_2563_MONOMER
   KEGG R04001

14. L-Valine:NAD+ oxidoreductase(deaminating), EC 1.4.1.23, 1.4.1.9
   H(+) + NADH(2-) + NH4(+) + 3-methyl-2-oxobutanoate <-> L-valine zwitterion + H2O + NAD(+)  (intracellular)
   Genes: Pden_4625 or Pden_1464 or Pden_2602
   KEGG R01434

15. 3-Isopropylmalate:NAD+ oxidoreductase, EC 1.1.1.85
   H(+) + NADH(2-) + (2S)-2-isopropyl-3-oxosuccinate(2-) <-> NAD(+) + (2R,3S)-3-isopropylmalate(2-)  (intracellular)
   Genes: Pden_0440 or MetaCyc_GCVQ_5013_MONOMER or MetaCyc_GCVQ_448_MONOMER
   KEGG R04426

16. L-Isoleucine:NAD+ oxidoreductase(deaminating), EC 1.4.1.9
   H2O + L-isoleucine zwitterion + NAD(+) <-> H(+) + NADH(2-) + NH4(+) + (S)-3-methyl-2-oxovalerate  (intracellular)
   Genes: Pden_4625 or Pden_1464 or Pden_2602
   KEGG R02196

17. L-threonine ammonia-lyase (2-oxobutanoate-forming), EC 4.3.1.19
   NH4(+) + 2-oxobutanoate <-> L-threonine zwitterion  (intracellular)
   Genes: Pden_0497 or MetaCyc_GCVQ_291_MONOMER or MetaCyc_GCVQ_507_MONOMER
   KEGG R00996

18. L-Valine:pyruvate aminotransferase, EC 2.6.1.66
   3-methyl-2-oxobutanoate + L-alanine zwitterion <-> L-valine zwitterion + pyruvate  (intracellular)
   Genes: Pden_1464 or Pden_2602 or Pden_4625
   KEGG R01215

19. pyruvate:2-oxobutanoate acetaldehydetransferase (decarboxylating), EC 2.2.1.6, 4.1.3.18
   H(+) + 2-oxobutanoate + pyruvate <-> (S)-2-hydroxy-2-ethyl-3-oxobutanoate + CO(2)  (intracellular)
   Genes: Pden_0633 or Pden_1092 or Pden_2169 or Pden_2170 or Pden_3275 or Pden_4594 or Pden_4942 or MetaCyc_GCVQ_2209_MONOMER or MetaCyc_GCVQ_4985_MONOMER or MetaCyc_GCVQ_644_MONOMER or MetaCyc_GCVQ_2210_MONOMER
   KEGG R08648

20. (S)-2-Aceto-2-hydroxybutanoate:NADP+ oxidoreductase (isomerizing), EC 1.1.1.86, 5.4.99.3
   (S)-2-hydroxy-2-ethyl-3-oxobutanoate <-> (R)-3-hydroxy-3-methyl-2-oxopentanoate  (intracellular)
   Genes: Pden_1760
   KEGG R05069

21. pyruvate:pyruvate acetaldehydetransferase (decarboxylating), EC 2.2.1.6, 4.1.3.18
   H(+) + 2 pyruvate <-> CO(2) + 2-acetyllactate  (intracellular)
   Genes: Pden_0633 or Pden_1092 or Pden_2169 or Pden_2170 or Pden_3275 or Pden_4594 or Pden_4942 or MetaCyc_GCVQ_2209_MONOMER or MetaCyc_GCVQ_4985_MONOMER or MetaCyc_GCVQ_644_MONOMER or MetaCyc_GCVQ_2210_MONOMER
   KEGG R00006, R00226

22. 2-Acetolactate methylmutase, EC 1.1.1.86, 5.4.99.3
   3-hydroxy-3-methyl-2-oxobutanoate <-> 2-acetyllactate  (intracellular)
   Genes: Pden_1760
   KEGG R03052, R05071

23. R01652, EC 1.1.1.85
   H(+) + (2S)-2-isopropyl-3-oxosuccinate(2-) <-> CO(2) + 4-methyl-2-oxopentanoate  (intracellular)
   Genes: Pden_0440
   KEGG R01652

24. (R)-2-Methylmalate hydro-lyase, EC 4.2.1.35
   H2O + citraconate(2-) <-> D-citramalate(2-)  (intracellular)
   Genes: Pden_2520 or Pden_2522
   KEGG R03896

Genes: Pden_0497, MetaCyc_GCVQ_291_MONOMER, MetaCyc_GCVQ_507_MONOMER, Pden_4625, Pden_1464, Pden_2602, MetaCyc_GCVQ_2643_MONOMER, Pden_2520, Pden_2522, Pden_0440, Pden_1760, MetaCyc_GCVQ_2561_MONOMER, MetaCyc_GCVQ_2563_MONOMER, MetaCyc_GCVQ_5013_MONOMER, MetaCyc_GCVQ_448_MONOMER, Pden_4030, Pden_4062, MetaCyc_GCVQ_4105_MONOMER, MetaCyc_GCVQ_4073_MONOMER, Pden_1984, Pden_2933, Pden_4246, MetaCyc_GCVQ_2975_MONOMER, MetaCyc_GCVQ_4288_MONOMER, MetaCyc_GCVQ_2022_MONOMER, Pden_0633, Pden_1092, Pden_2169, Pden_2170, Pden_3275, Pden_4594, Pden_4942, MetaCyc_GCVQ_2209_MONOMER, MetaCyc_GCVQ_4985_MONOMER, MetaCyc_GCVQ_644_MONOMER, MetaCyc_GCVQ_2210_MONOMER

Subsystem: Valine, leucine and isoleucine biosynthesis